One subsystem of Arabidopsis_thaliana_SEED_model (SysBioInra/RBApy), a genome-scale metabolic model of Arabidopsis thaliana: 6 reactions and 5 genes.
The model file names no subsystems; reactions are grouped by the subsystem or pathway that their identifiers have in BiGG, VMH, KEGG or MetaCyc, so a group may be only a fragment of its pathway.

1. Feruloyl-CoA:tyramine N-(hydroxycinnamoyl)transferase, EC 2.3.1.110
   Feruloyl-CoA + Tyramine => CoA + H+ + N-Feruloyltyramine  (cytosol_0)
   Genes: AT2G39020

2. acyl-coa thiolase (c18:1(c9)), EC 3.1.2.-, 3.1.2.2
   H2O + cis-octadec-9-enoyl-coa => CoA + H+ + Oleate  (peroxisome_0)
   Genes: AT1G01710 or AT4G00520

3. RXN-1103
   NADPH + O2 + H+ + 4-Coumarate => H2O + NADP + Caffeate  (cytosol_0)
   Genes: CYP98A3

4. RXN-1103
   NADPH + O2 + H+ + 4-Coumarate => H2O + NADP + Caffeate  (endoplasmic_Reticulum_0)
   Genes: CYP98A3

5. RXN-2121, EC 1.1.1.-
   NADP + (9Z)-18-hydroxyoctadec-9-enoate <=> NADPH + H+ + 18-Oxooleate  (cytosol_0)
   Genes: HTH

6. RXN-2122, EC 1.2.1.-
   H2O + NADP + 18-Oxooleate <=> NADPH + 2 H+ + 1,18-9Z-octadecenedioic acid  (cytosol_0)
   Genes: unknown gene

Genes: AT2G39020, AT1G01710, AT4G00520, CYP98A3, HTH

Subsystem: suberin monomers biosynthesis